Alternate Carbon Metabolism in an organism or community that the file does not name
Subsystem of Halomonas_RASTV1 (EnuhBlaise/Halomonas-elongata-Genome-Scale-Model), a genome-scale metabolic model of an organism or community that the file does not name. It holds 101 reactions and 93 genes.
The model file names no subsystems; reactions are grouped by the subsystem or pathway that their identifiers have in BiGG, VMH, KEGG or MetaCyc, so a group may be only a fragment of its pathway.

1. 2-dehydro-D-gluconate reductase (NADH) (2DGLCNRx)
   H+ + Nicotinamide adenine dinucleotide - reduced + 2-Dehydro-D-gluconate → D-Gluconate + Nicotinamide adenine dinucleotide  (cytosol)
   Genes: fig_6666666_879901_peg_864

2. Gluconokinase (GNK), EC 2.7.1.12
   ATP + D-Gluconate → 6-Phospho-D-gluconate + ADP + H+  (cytosol)
   Genes: fig_6666666_879901_peg_2541

3. 2-dehydro-D-gluconate reductase (NADPH) (2DGLCNRy), EC 1.1.1.215
   H+ + Nicotinamide adenine dinucleotide phosphate - reduced + 2-Dehydro-D-gluconate → D-Gluconate + Nicotinamide adenine dinucleotide phosphate  (cytosol)
   Genes: fig_6666666_879901_peg_864

4. 2hh24dd hydratase (2HH24DDH1)
   H2O + 2-Hydroxyhepta-2-4-dienedioate → 2,4-Dihydroxyhept-2-enedioate  (cytosol)

5. 2,4-dihydroxyhept-2-ene-1,7-dioic acid aldolase (DHEDAA), EC 4.1.2.52
   2,4-Dihydroxyhept-2-enedioate → Pyruvate + Succinic semialdehyde  (cytosol)
   Genes: fig_6666666_879901_peg_3101

6. 2-dehydro-3-deoxy-6-phosphogalactonate aldolase (DDPGALA), EC 4.1.2.55
   2-Dehydro-3-deoxy-D-galactonate 6-phosphate ⇌ Glyceraldehyde 3-phosphate + Pyruvate  (cytosol)
   Genes: fig_6666666_879901_peg_2539

7. Tagatose-bisphosphate aldolase (TGBPA), EC 4.1.2.40
   D-Tagatose 1,6-biphosphate ⇌ Dihydroxyacetone phosphate + Glyceraldehyde 3-phosphate  (cytosol)

8. Alkaline phosphatase (ALKP), EC 3.1.3.2
   Dihydroxyacetone phosphate + H2O → Dihydroxyacetone + Phosphate  (cytosol)
   Genes: fig_6666666_879901_peg_1207

9. Dihydroxyacetone phosphotransferase (DHAPT), EC 2.7.1.121
   Dihydroxyacetone + Phosphoenolpyruvate → Dihydroxyacetone phosphate + Pyruvate  (cytosol)
   Genes: fig_6666666_879901_peg_1610 and fig_6666666_879901_peg_2955 and fig_6666666_879901_peg_2956

10. Glycerol-3-phosphate dehydrogenase (NADP) (G3PD2), EC 1.1.1.94
   Glycerol 3-phosphate + Nicotinamide adenine dinucleotide phosphate ⇌ Dihydroxyacetone phosphate + H+ + Nicotinamide adenine dinucleotide phosphate - reduced  (cytosol)
   Genes: fig_6666666_879901_peg_474

11. Methylisocitrate lyase (MCITL2), EC 4.1.3.30
   Methylisocitrate ⇌ Pyruvate + Succinate  (cytosol)
   Genes: fig_6666666_879901_peg_2920

12. 3-oxoacid CoA-transferase (Succinyl-CoA: 3-methylbutanoate) (OCOAT2r)
   Succinyl-CoA + 3-Methylbutanoic acid ⇌ Succinate + Isovaleryl-CoA  (cytosol)

13. 4-methyl-2-oxopentaoate dehydrogenase (ferredoxin) (VOR1b)
   4-Methyl-2-oxopentanoate + Coenzyme A + Ferredoxin (oxidized form 4:2) ⇌ CO2 + H+ + Isovaleryl-CoA + Ferredoxin (reduced form 4:2)  (cytosol)

14. Arabinose-5-phosphate isomerase (A5PISO), EC 5.3.1.13
   D-Ribulose 5-phosphate ⇌ D-Arabinose 5-phosphate  (cytosol)
   Genes: fig_6666666_879901_peg_3076 or fig_6666666_879901_peg_3663

15. Alpha-amylase (AAMYL)
   1,4-alpha-D-glucan → Maltohexaose  (cytosol)

16. Maltodextrin glucosidase (maltohexaose) (MLTG4), EC 3.2.1.20
   H2O + Maltohexaose → D-Glucose + Maltopentaose  (cytosol)
   Genes: fig_6666666_879901_peg_2649

17. Maltodextrin glucosidase (maltopentaose) (MLTG3), EC 3.2.1.74
   H2O + Maltopentaose → D-Glucose + Maltotetraose  (cytosol)
   Genes: fig_6666666_879901_peg_2649

18. Maltodextrin glucosidase (maltotetraose) (MLTG2)
   H2O + Maltotetraose → D-Glucose + Maltotriose  (cytosol)
   Genes: fig_6666666_879901_peg_2649

19. Maltodextrin glucosidase (maltotriose) (MLTG1), EC 3.2.1.20
   H2O + Maltotriose → D-Glucose + Maltose  (cytosol)
   Genes: fig_6666666_879901_peg_2649

20. Acetyl-CoA:acetoacetyl-CoA transferase (ACACCT), EC 2.8.3.8
   Acetoacetate + Acetyl-CoA → Acetoacetyl-CoA + Acetate  (cytosol)
   Genes: fig_6666666_879901_peg_3267

21. N-acetylmuramate 6-phosphate hydrolase (ACM6PH), EC 4.2.1.126
   N-acetylmuramate 6-phosphate + H2O → N-Acetyl-D-glucosamine 6-phosphate + D-Lactate  (cytosol)

22. N-acetylmannosamine 6-phosphate epimerase (AMANAPEr), EC 5.1.3.9
   N-Acetyl-D-mannosamine 6-phosphate ⇌ N-Acetyl-D-glucosamine 6-phosphate  (cytosol)

23. Adenosine hydrolase (ADNUC), EC 3.2.2.8
   Adenosine + H2O → Adenine + D-Ribose  (cytosol)
   Genes: fig_6666666_879901_peg_164

24. Ribokinase (RBK), EC 2.7.1.15
   ATP + D-Ribose → ADP + H+ + Alpha-D-Ribose 5-phosphate  (cytosol)
   Genes: fig_6666666_879901_peg_165

25. Phosphopentomutase (PPM), EC 5.4.2, 5.4.2.2, 5.4.2.7
   Alpha-D-Ribose 1-phosphate ⇌ Alpha-D-Ribose 5-phosphate  (cytosol)
   Genes: fig_6666666_879901_peg_2211

26. Alcohol dehydrogenase (glycerol) (ALCD19), EC 1.1.1.72
   D-Glyceraldehyde + H+ + Nicotinamide adenine dinucleotide - reduced ⇌ Glycerol + Nicotinamide adenine dinucleotide  (cytosol)
   Genes: fig_6666666_879901_peg_1223 or fig_6666666_879901_peg_428

27. Glycerol kinase (GLYK), EC 2.7.1.30
   ATP + Glycerol → ADP + Glycerol 3-phosphate + H+  (cytosol)
   Genes: fig_6666666_879901_peg_13

28. Alcohol dehydrogenase (butanol) (ALCD4), EC 1.1.1, 1.1.1.-
   Nicotinamide adenine dinucleotide + Butanol ⇌ Butanal + H+ + Nicotinamide adenine dinucleotide - reduced  (cytosol)
   Genes: fig_6666666_879901_peg_1223

29. Aldehyde dehydrogenase (butanal, NAD) (ALDD4)
   Butanal + H2O + Nicotinamide adenine dinucleotide → Butyrate (n-C4:0) + 2 H+ + Nicotinamide adenine dinucleotide - reduced  (cytosol)
   Genes: fig_6666666_879901_peg_3013

30. Acetyl-CoA:butyrate-CoA transferase (BUTCT), EC 2.8.3.8
   Acetyl-CoA + Butyrate (n-C4:0) → Acetate + Butanoyl-CoA  (cytosol)
   Genes: fig_6666666_879901_peg_2884 or fig_6666666_879901_peg_3267

31. Fatty acid oxidation (Butanoyl-CoA ) (FAO4)
   Butanoyl-CoA + Flavin adenine dinucleotide oxidized + H2O + Nicotinamide adenine dinucleotide → Acetoacetyl-CoA + Flavin adenine dinucleotide reduced + H+ + Nicotinamide adenine dinucleotide - reduced  (cytosol)
   Genes: fig_6666666_879901_peg_3738

32. Aldehyde dehydrogenase (phenylacetaldehyde, NAD) (ALDD19xr), EC 1.2.1.5
   H2O + Nicotinamide adenine dinucleotide + Phenylacetaldehyde ⇌ 2 H+ + Nicotinamide adenine dinucleotide - reduced + Phenylacetic acid  (cytosol)
   Genes: fig_6666666_879901_peg_1084 or fig_6666666_879901_peg_1484 or fig_6666666_879901_peg_484

33. Aldehyde dehydrogenase (propanal, NADP) (ALDD3y)
   H2O + Nicotinamide adenine dinucleotide phosphate + Propanal → 2 H+ + Nicotinamide adenine dinucleotide phosphate - reduced + Propionate (n-C3:0)  (cytosol)
   Genes: fig_6666666_879901_peg_2631 or fig_6666666_879901_peg_957

34. Acetate-CoA ligase (ADP-forming) (ACCOAL), EC 6.2.1.13
   ATP + Coenzyme A + Propionate (n-C3:0) → ADP + Phosphate + Propanoyl-CoA  (cytosol)
   Genes: fig_6666666_879901_peg_2782

35. 2-methylcitrate synthase (MCITS), EC 2.3.3.5
   H2O + Oxaloacetate + Propanoyl-CoA → 2-Methylcitrate + Coenzyme A + H+  (cytosol)
   Genes: fig_6666666_879901_peg_2919

36. 2-methylcitrate dehydratase (MCITD), EC 4.2.1.79
   2-Methylcitrate → Cis-2-Methylaconitate + H2O  (cytosol)
   Genes: fig_6666666_879901_peg_2918

37. 2-methylisocitrate dehydratase (MICITDr), EC 4.2.1.99
   Cis-2-Methylaconitate + H2O ⇌ Methylisocitrate  (cytosol)
   Genes: fig_6666666_879901_peg_2298 or fig_6666666_879901_peg_388

38. Phosphate acetyltransferase (PTA2), EC 2.3.1.8
   Phosphate + Propanoyl-CoA → Coenzyme A + Propanoyl phosphate  (cytosol)
   Genes: fig_6666666_879901_peg_2226

39. Propionate kinase (PPAKr), EC 2.7.2.15
   ADP + Propanoyl phosphate ⇌ ATP + Propionate (n-C3:0)  (cytosol)

40. Allantoate amidohydrolase (ALLTAMH), EC 3.5.3.9
   Allantoate + 2 H+ + 2 H2O → CO2 + 2 Ammonium + (-)-Ureidoglycolate  (cytosol)
   Genes: fig_6666666_879901_peg_573

41. N-acetyl-D-mannosamine kinase (AMANK), EC 2.7.1.60
   N-Acetyl-D-mannosamine + ATP → N-Acetyl-D-mannosamine 6-phosphate + ADP + H+  (cytosol)
   Genes: fig_6666666_879901_peg_850

42. L-fucose isomerase (ARABDI), EC 5.3.1.3
   D Arabinose ⇌ D-Ribulose  (cytosol)
   Genes: fig_6666666_879901_peg_2469

43. L-arabinose isomerase (ARAI), EC 5.3.1.4
   L-Arabinose ⇌ L-Ribulose  (cytosol)

44. L-ribulokinase (L-ribulose) (RBK_L1), EC 2.7.1.16
   ATP + L-Ribulose → ADP + H+ + L-Ribulose 5-phosphate  (cytosol)
   Genes: fig_6666666_879901_peg_1805

45. L-ribulose-phosphate 4-epimerase (RBP4E), EC 5.1.3.4
   L-Ribulose 5-phosphate ⇌ D-Xylulose 5-phosphate  (cytosol)
   Genes: fig_6666666_879901_peg_1090 or fig_6666666_879901_peg_99

46. Arginine deiminase (ARGDr), EC 3.5.3.6
   L-Arginine + H2O → L-Citrulline + Ammonium  (cytosol)
   Genes: fig_6666666_879901_peg_3913

47. 3,5-cyclic-nucleotide phosphodiesterase (CDGUNPD)
   H2O + Cyclic diguanosine monophosphate → H+ + 5-Phosphoguanylyl(3->5)guanosine  (cytosol)
   Genes: fig_6666666_879901_peg_1544 or fig_6666666_879901_peg_2443 or fig_6666666_879901_peg_2588 or fig_6666666_879901_peg_4035

48. Cytidine hydrolase (CYTDH), EC 3.2.2.8
   Cytidine + H2O → Cytosine + D-Ribose  (cytosol)
   Genes: fig_6666666_879901_peg_164

49. Diacetylchitobiose-6-phosphate hydrolase (DC6PH)
   Diacetylchitobiose-6-phosphate + H2O → N-Acetyl-D-glucosamine + N-Acetyl-D-glucosamine 6-phosphate  (cytosol)

50. Beta-fructofuranosidase (FFSD), EC 3.2.1.26
   H2O + Sucrose 6-phosphate → D-Fructose + D-Glucose 6-phosphate  (cytosol)
   Genes: fig_6666666_879901_peg_3765

51. Hexokinase (D-fructose:ATP) (HEX7), EC 2.7.1.4
   ATP + D-Fructose → ADP + D-Fructose 6-phosphate + H+  (cytosol)
   Genes: fig_6666666_879901_peg_2706

52. Mannitol-1-phosphate 5-dehydrogenase (M1PD), EC 1.1.1.17
   D-Mannitol 1-phosphate + Nicotinamide adenine dinucleotide ⇌ D-Fructose 6-phosphate + H+ + Nicotinamide adenine dinucleotide - reduced  (cytosol)

53. Phosphoglucomutase (PGMT), EC 5.4.2.5
   D-Glucose 1-phosphate ⇌ D-Glucose 6-phosphate  (cytosol)
   Genes: fig_6666666_879901_peg_860 or fig_6666666_879901_peg_867

54. Formyl-CoA Transferase (FORCT), EC 2.8.3.16
   Formyl-CoA + Oxalate ⇌ Formate + Oxalyl-CoA  (cytosol)
   Genes: fig_6666666_879901_peg_828

55. Fructose-1-phosphate kinase (FRUK), EC 2.7.1.56
   ATP + D-Fructose 1-phosphate → ADP + D-Fructose 1,6-bisphosphate + H+  (cytosol)
   Genes: fig_6666666_879901_peg_2629

56. Glycerol-2-phosphate phosphatase (G2PP), EC 3.1.3.19
   Glycerol 2-phosphate + H2O → Glycerol + Phosphate  (cytosol)
   Genes: fig_6666666_879901_peg_1408 or fig_6666666_879901_peg_2887

57. Galactarate dehydratase (GALCTD), EC 4.2.1.42
   D-Galactarate → 5-Dehydro-4-deoxy-D-glucarate + H2O  (cytosol)
   Genes: fig_6666666_879901_peg_482

58. 5-dehydro-4-deoxyglucarate aldolase (GLCRAL), EC 4.1.2.20
   5-Dehydro-4-deoxy-D-glucarate → 2-Hydroxy-3-oxopropanoate + Pyruvate  (cytosol)
   Genes: fig_6666666_879901_peg_3101

59. Hydroxypyruvate isomerase (HPYRI), EC 5.3.1.22
   Hydroxypyruvate ⇌ 2-Hydroxy-3-oxopropanoate  (cytosol)
   Genes: fig_6666666_879901_peg_1165

60. Tartronate semialdehyde reductase (TRSARr), EC 1.1.1.60
   2-Hydroxy-3-oxopropanoate + H+ + Nicotinamide adenine dinucleotide - reduced ⇌ (R)-Glycerate + Nicotinamide adenine dinucleotide  (cytosol)
   Genes: fig_6666666_879901_peg_1164 or fig_6666666_879901_peg_1485 or fig_6666666_879901_peg_1640

61. Galactonate dehydratase (GALCTND), EC 4.2.1.6
   D-Galactonate → 2-Dehydro-3-deoxy-D-galactonate + H2O  (cytosol)
   Genes: fig_6666666_879901_peg_2538 or fig_6666666_879901_peg_2539

62. 2-dehydro-3-deoxygalactonokinase (DDGALK), EC 2.7.1.58
   2-Dehydro-3-deoxy-D-galactonate + ATP → 2-Dehydro-3-deoxy-D-galactonate 6-phosphate + ADP + H+  (cytosol)
   Genes: fig_6666666_879901_peg_2540

63. Aldose-1-epimerase (GALM2pp), EC 5.1.3.3
   Beta D-Galactose → D-Galactose  (periplasm)
   Genes: fig_6666666_879901_peg_1678

64. Glucarate dehydratase (GLCRD), EC 4.2.1.40
   D-Glucarate → 5-Dehydro-4-deoxy-D-glucarate + H2O  (cytosol)
   Genes: fig_6666666_879901_peg_483

65. Galactitol-1-phosphate dehydrogenase (GLTPD), EC 1.1.1.251, 1.1.1.
   Galactitol 1-phosphate + Nicotinamide adenine dinucleotide ⇌ H+ + Nicotinamide adenine dinucleotide - reduced + D-Tagatose 6-phosphate  (cytosol)
   Genes: fig_6666666_879901_peg_3980 or fig_6666666_879901_peg_843

66. Phosphofructokinase (PFK_2), EC 2.7.1.56
   ATP + D-Tagatose 6-phosphate → ADP + H+ + D-Tagatose 1,6-biphosphate  (cytosol)

67. Hydroxypyruvate reductase (NADH) (HPYRRx), EC 1.1.1.81
   H+ + Hydroxypyruvate + Nicotinamide adenine dinucleotide - reduced → (R)-Glycerate + Nicotinamide adenine dinucleotide  (cytosol)
   Genes: fig_6666666_879901_peg_166 or fig_6666666_879901_peg_2660 or fig_6666666_879901_peg_864

68. Hydroxypyruvate reductase (NADPH) (HPYRRy), EC 1.1.1.81
   H+ + Hydroxypyruvate + Nicotinamide adenine dinucleotide phosphate - reduced → (R)-Glycerate + Nicotinamide adenine dinucleotide phosphate  (cytosol)
   Genes: fig_6666666_879901_peg_2660 or fig_6666666_879901_peg_864

69. Acetyl-CoA:hexanoate-CoA transferase (HXCT), EC 2.8.3.8
   Acetyl-CoA + Hexanoate (n-C6:0) → Acetate + Hexanoyl-CoA (n-C6:0CoA)  (cytosol)
   Genes: fig_6666666_879901_peg_2884 or fig_6666666_879901_peg_3267

70. Ketoinositol reductase (INOSR)
   Myo-Inositol + Nicotinamide adenine dinucleotide phosphate ⇌ H+ + Nicotinamide adenine dinucleotide phosphate - reduced + 2-Inosose  (cytosol)
   Genes: fig_6666666_879901_peg_3086

71. B-galactosidase (LACZ), EC 3.2.1.23
   H2O + Lactose → D-Galactose + D-Glucose  (cytosol)
   Genes: fig_6666666_879901_peg_413

72. Galactokinase (GALKr), EC 2.7.1.6
   ATP + D-Galactose ⇌ ADP + Alpha-D-Galactose 1-phosphate + H+  (cytosol)

73. UDPglucose--hexose-1-phosphate uridylyltransferase (UGLT), EC 2.7.7.12
   Alpha-D-Galactose 1-phosphate + UDPglucose ⇌ D-Glucose 1-phosphate + UDPgalactose  (cytosol)

74. UDPglucose 4-epimerase (UDPG4E), EC 5.1.3.2
   UDPglucose ⇌ UDPgalactose  (cytosol)
   Genes: fig_6666666_879901_peg_2750 or fig_6666666_879901_peg_490 or fig_6666666_879901_peg_597

75. Lactaldehyde dehydrogenase (LCADi), EC 1.2.1.22
   H2O + L-Lactaldehyde + Nicotinamide adenine dinucleotide → 2 H+ + L-Lactate + Nicotinamide adenine dinucleotide - reduced  (cytosol)
   Genes: fig_6666666_879901_peg_3013 or fig_6666666_879901_peg_3100 or fig_6666666_879901_peg_3687 or fig_6666666_879901_peg_428

76. Lacaldehyde reductase (S-propane-1,2-diol forming) (LCARS), EC 1.1.1.77
   H+ + L-Lactaldehyde + Nicotinamide adenine dinucleotide - reduced ⇌ (S)-Propane-1,2-diol + Nicotinamide adenine dinucleotide  (cytosol)

77. Malate decarboxylating oxidoreductase (decarboxylating) (MALDDH), EC 1.1.1.83
   D-Malate + Nicotinamide adenine dinucleotide → CO2 + Nicotinamide adenine dinucleotide - reduced + Pyruvate  (cytosol)
   Genes: fig_6666666_879901_peg_1203

78. Mannonate oxidoreductase (MANAO), EC 1.1.1.57
   D-Mannonate + Nicotinamide adenine dinucleotide ⇌ D-Fructuronate + H+ + Nicotinamide adenine dinucleotide - reduced  (cytosol)
   Genes: fig_6666666_879901_peg_847

79. Maltodextrin glucosidase (maltoheptaose) (MLTG5), EC 3.2.1.20
   H2O + Maltoheptaose → D-Glucose + Maltohexaose  (cytosol)
   Genes: fig_6666666_879901_peg_2649

80. D-mannonate hydrolyase (MNNH), EC 4.2.1.8
   D-Mannonate → 2-Dehydro-3-deoxy-D-gluconate + H2O  (cytosol)
   Genes: fig_6666666_879901_peg_848

81. Phosphoglycolate phosphatase (PGLYCP), EC 3.1.3.18
   2-Phosphoglycolate + H2O → Glycolate + Phosphate  (cytosol)
   Genes: fig_6666666_879901_peg_339 or fig_6666666_879901_peg_520

82. Glycolate oxidase (GLYCTO2)
   Glycolate + Ubiquinone-8 → Glyoxylate + Ubiquinol-8  (cytosol)
   Genes: fig_6666666_879901_peg_1182 or (fig_6666666_879901_peg_1182 and fig_6666666_879901_peg_1183) or (fig_6666666_879901_peg_1182 and fig_6666666_879901_peg_1183 and fig_6666666_879901_peg_1184)

83. Glycolate oxidase (GLYCTO3)
   Glycolate + Menaquinone 8 → Glyoxylate + Menaquinol 8  (cytosol)
   Genes: fig_6666666_879901_peg_1182 or fig_6666666_879901_peg_3206 or (fig_6666666_879901_peg_1182 and fig_6666666_879901_peg_1183) or (fig_6666666_879901_peg_1182 and fig_6666666_879901_peg_1183 and fig_6666666_879901_peg_1184)

84. Glycolate oxidase (GLYCTO4)
   2-Demethylmenaquinone 8 + Glycolate → 2-Demethylmenaquinol 8 + Glyoxylate  (cytosol)
   Genes: fig_6666666_879901_peg_1182 or (fig_6666666_879901_peg_1182 and fig_6666666_879901_peg_1183) or (fig_6666666_879901_peg_1182 and fig_6666666_879901_peg_1183 and fig_6666666_879901_peg_1184)

85. Phosphomannomutase (PMANM), EC 5.4.2.8
   D-Mannose 1-phosphate ⇌ D-Mannose 6-phosphate  (cytosol)
   Genes: fig_6666666_879901_peg_2285

86. Phosphopentomutase 2 (deoxyribose) (PPM2), EC 5.4.2.7
   2-Deoxy-D-ribose 1-phosphate ⇌ 2-Deoxy-D-ribose 5-phosphate  (cytosol)
   Genes: fig_6666666_879901_peg_2211

87. Deoxyribose-phosphate aldolase (DRPA), EC 4.1.2.4
   2-Deoxy-D-ribose 5-phosphate → Acetaldehyde + Glyceraldehyde 3-phosphate  (cytosol)
   Genes: fig_6666666_879901_peg_2213

88. Aldehyde dehydrogenase (acetaldehyde, NAD) (ALDD2x), EC 1.2.1.5
   Acetaldehyde + H2O + Nicotinamide adenine dinucleotide → Acetate + 2 H+ + Nicotinamide adenine dinucleotide - reduced  (cytosol)
   Genes: fig_6666666_879901_peg_1484 or fig_6666666_879901_peg_2631 or fig_6666666_879901_peg_3013 or fig_6666666_879901_peg_3225 or fig_6666666_879901_peg_3687 or fig_6666666_879901_peg_4076 or fig_6666666_879901_peg_566 or fig_6666666_879901_peg_582 or fig_6666666_879901_peg_957

89. Aldehyde dehydrogenase (acetaldehyde, NADP) (ALDD2y), EC 1.2.1.5
   Acetaldehyde + H2O + Nicotinamide adenine dinucleotide phosphate → Acetate + 2 H+ + Nicotinamide adenine dinucleotide phosphate - reduced  (cytosol)
   Genes: fig_6666666_879901_peg_2631 or fig_6666666_879901_peg_957

90. Sucrose hydrolyzing enzyme (SUCR), EC 3.2.1.48
   H2O + Sucrose → D-Fructose + D-Glucose  (cytosol)
   Genes: fig_6666666_879901_peg_2649 or fig_6666666_879901_peg_3765

91. Taurine dioxygenase (TAUDO), EC 1.14.11.17
   2-Oxoglutarate + O2 + Taurine → Aminoacetaldehyde + CO2 + H+ + Sulfite + Succinate  (cytosol)

92. Trehalose-6-phosphate hydrolase (TRE6PH), EC 3.2.1.93
   H2O + Alpha,alpha'-Trehalose 6-phosphate → D-Glucose 6-phosphate + D-Glucose  (cytosol)

93. Alpha,alpha-trehalase (TREH), EC 3.2.1.28
   H2O + Trehalose → 2 D-Glucose  (cytosol)

94. UDP-D-glucuronate pyrophosphohydrolase (periplasm) (UGLCURPpp)
   H2O + UDP-D-glucuronate → D-Glucuronate 1-phosphate + 2 H+ + UMP  (periplasm)

95. Uridine hydrolase (URIH), EC 3.2.2.3
   H2O + Uridine → D-Ribose + Uracil  (cytosol)
   Genes: fig_6666666_879901_peg_164

96. Xylose isomerase (XYLI1), EC 5.3.1.5
   D-Xylose ⇌ D-Xylulose  (cytosol)

97. Xylulokinase (XYLK), EC 2.7.1.17
   ATP + D-Xylulose → ADP + H+ + D-Xylulose 5-phosphate  (cytosol)
   Genes: fig_6666666_879901_peg_335 or fig_6666666_879901_peg_411

98. Gamma-glutamyl-gamma aminobutyric acid dehydrogenase (GGGABADr), EC 1.2.1.-
   Gamma-glutamyl-gamma-butyraldehyde + H2O + Nicotinamide adenine dinucleotide phosphate ⇌ Gamma-glutamyl-gamma aminobutyric acid + 2 H+ + Nicotinamide adenine dinucleotide phosphate - reduced  (cytosol)
   Genes: fig_6666666_879901_peg_3225 or fig_6666666_879901_peg_3687

99. Gamma-glutamyl-gamma-aminobutyric acid hydrolase (GGGABAH), EC 3.5.1.94
   Gamma-glutamyl-gamma aminobutyric acid + H2O → 4-Aminobutanoate + L-Glutamate  (cytosol)
   Genes: fig_6666666_879901_peg_3689

100. Gamma glutamyl putrescine synthase (GGPTRCS), EC 6.3.1.11
   ATP + L-Glutamate + Putrescine → ADP + Gamma-glutamyl-putrescine + H+ + Phosphate  (cytosol)
   Genes: fig_6666666_879901_peg_3690

101. Gamma glutamyl putrescine oxidase (GGPTRCO)
   Gamma-glutamyl-putrescine + H2O + O2 → Gamma-glutamyl-gamma-butyraldehyde + Hydrogen peroxide + Ammonium  (cytosol)
   Genes: fig_6666666_879901_peg_3700